SRR9274617.asm1 (Gibbons-Lab/2021_microbiome_course_data): Amino Acid Metabolism
Organism: an organism or community that the file does not name
41 reactions and 24 genes.
The model file names no subsystems; reactions are grouped by the subsystem or pathway that their identifiers have in BiGG, VMH, KEGG or MetaCyc, so a group may be only a fragment of its pathway.

1. 2-Acetolactate methylmutase
   (S)-2-Acetolactate => 2-Oxo-3-hydroxyisovalerate  (cytosol)
   Genes: k141_10_94

2. (R)-2,3-Dihydroxy-3-methylbutanoate:NADP+ oxidoreductase
   (R)-2,3-Dihydroxy-3-methylbutanoate + Nicotinamide adenine dinucleotide phosphate <=> 2-Oxo-3-hydroxyisovalerate + H+ + Nicotinamide adenine dinucleotide phosphate - reduced  (cytosol)
   Genes: k141_10_94

3. 2 methylbutanal dehydrogenase acid forming
   2 methylbutyraldehyde + H2O + Nicotinamide adenine dinucleotide <=> 2 methyl butanoic acid + 2 H+ + Nicotinamide adenine dinucleotide - reduced  (cytosol)

4. Acetolactate synthase, EC 2.2.1.6
   (S)-2-Acetolactate + Thiamine diphosphate <=> Hydroxy ethyl Thiamin diphosphate + Pyruvate  (cytosol)
   Genes: k141_41_51

5. O3-Acetyl-L-serine acetate-lyase (adding hydrogen sulfide)
   O-Acetyl-L-serine + Reduced thioredoxin + Thiosulfate => Acetate + L-Cysteine + Sulfite + Oxidized thioredoxin + H+  (cytosol)
   Genes: k141_26_190

6. Aspartate transaminase
   2-Oxoglutarate + L-Cysteine => L-Glutamate + Mercaptopyruvate  (cytosol)
   Genes: k141_41_75

7. Aminopeptidase
   Ala L glu L + H2O <=> L-Alanine + L-Glutamate  (cytosol)
   Genes: k141_43_127

8. L-alanine dehydrogenase, EC 1.4.1.1
   L-Alanine + H2O + Nicotinamide adenine dinucleotide => H+ + Nicotinamide adenine dinucleotide - reduced + Ammonium + Pyruvate  (cytosol)
   Genes: k141_37_128
   Rhea 18405, 18406; KEGG R00396; MetaNetX MNXR95687

9. Aminopeptidase
   Ala L asp L + H2O <=> L-Alanine + L-Aspartate  (cytosol)
   Genes: k141_43_127

10. Aminopeptidase
   H2O + H+ + Met L ala L C8H16N2O3S <=> L-Alanine + L-Methionine  (cytosol)
   Genes: k141_43_127

11. Aminopeptidase
   Gly asp L + H2O <=> L-Aspartate + Glycine  (cytosol)
   Genes: k141_43_127

12. Argininosuccinate synthase, reversible
   L-Aspartate + ATP + L-Citrulline => AMP + N(omega)-(L-Arginino)succinate + Diphosphate + H+  (cytosol)
   Genes: k141_28_86

13. Aminopeptidase
   Gly asn L + H2O <=> L-Asparagine + Glycine  (cytosol)
   Genes: k141_43_127

14. Aminopeptidase
   Gly glu L + H2O <=> L-Glutamate + Glycine  (cytosol)
   Genes: k141_43_127

15. Ornithine transacetylase, EC 2.3.1.35
   N2-Acetyl-L-ornithine + L-Glutamate <=> N-Acetyl-L-glutamate + Ornithine  (cytosol)
   Genes: k141_28_81
   Rhea 15349, 15350; KEGG R02282; MetaNetX MNXR102221

16. Ornithine carbamoyltransferase
   Carbamoyl phosphate + Ornithine <=> L-Citrulline + H+ + Phosphate  (cytosol)
   Genes: k141_28_84

17. Aminopeptidase
   Gly pro L C7H12N2O3 + H2O => Glycine + H+ + L-Proline  (cytosol)
   Genes: k141_43_127

18. Aminopeptidase
   H2O + Proline-histidine-glutamine tripeptide => L-Glutamate + L-Histidine + L-Proline  (cytosol)
   Genes: k141_43_127

19. Aminopeptidase
   H2O + Serine-glutamine-glycine tripeptide => L-Glutamate + Glycine + L-Serine  (cytosol)
   Genes: k141_43_127

20. Carbamoyl-phosphate synthase (glutamine-hydrolysing)
   2 ATP + L-Glutamine + H2O + Bicarbonate => 2 ADP + Carbamoyl phosphate + L-Glutamate + 2 H+ + Phosphate  (cytosol)
   Genes: k141_26_140 and k141_26_141

21. Chorismate synthase
   5-O-(1-Carboxyvinyl)-3-phosphoshikimate => Chorismate + Phosphate  (cytosol)
   Genes: k141_37_107

22. Cystathionine gamma-lyase
   O-Acetyl-L-serine + L-Homocysteine => Acetate + L-Cystathionine + H+  (cytosol)
   Genes: k141_26_189

23. 3-dehydroquinate synthase
   2-Dehydro-3-deoxy-D-arabino-heptonate 7-phosphate => 3-Dehydroquinate + Phosphate  (cytosol)
   Genes: k141_37_108

24. Homoserine kinase
   ATP + L-Homoserine => ADP + O-Phospho-L-homoserine + H+  (cytosol)
   Genes: k141_14_27

25. 3-isopropylmalate dehydrogenase
   3-Carboxy-2-hydroxy-4-methylpentanoate + Nicotinamide adenine dinucleotide => (2S)-2-isopropyl-3-oxosuccinate + H+ + Nicotinamide adenine dinucleotide - reduced  (cytosol)
   Genes: k141_21_34

26. (2S)-2-isopropyl-3-oxosuccinate decarboxylation (spontaneous)
   (2S)-2-isopropyl-3-oxosuccinate + H+ => 4-Methyl-2-oxopentanoate + CO2  (cytosol)

27. L-Histidinol NAD oxidoreductase
   L-Histidinol + Nicotinamide adenine dinucleotide => H+ + L-Histidinal + Nicotinamide adenine dinucleotide - reduced  (cytosol)
   Genes: k141_43_178

28. L-Histidinal NAD oxidoreductase
   H2O + L-Histidinal + Nicotinamide adenine dinucleotide => 2 H+ + L-Histidine + Nicotinamide adenine dinucleotide - reduced  (cytosol)
   Genes: k141_43_178

29. 5-methyltetrahydropteroyltriglutamate methyltransferase
   S-Adenosyl-L-homocysteine + H+ + 5 Methyltetrahydropteroyltri L glutamate C25H36N8O12 <=> S-Adenosyl-L-methionine + Tetrahydropteroyltri L glutamate C24H34N8O12  (cytosol)
   Genes: k141_37_162

30. Pyridoxal-5-phosphate synthase
   Glyceraldehyde 3-phosphate + L-Glutamine + Alpha-D-Ribose 5-phosphate => L-Glutamate + 3 H2O + H+ + Phosphate + Pyridoxal 5'-phosphate  (cytosol)
   Genes: k141_14_18 and k141_14_19
   MetaNetX MNXR103011

31. Pyridoxal-5-phosphate synthase
   Glyceraldehyde 3-phosphate + L-Glutamine + D-Ribulose 5-phosphate => L-Glutamate + 3 H2O + H+ + Phosphate + Pyridoxal 5'-phosphate  (cytosol)
   Genes: k141_14_18 and k141_14_19

32. Phosphoribosyl-ATP pyrophosphatase
   H2O + 1-(5-Phosphoribosyl)-ATP => Diphosphate + 1-(5-Phosphoribosyl)-AMP + H+  (cytosol)
   Genes: k141_37_193

33. 2 oxobutanoyl coa phosphotransacetylation
   2-Methylbutanoyl-CoA + Phosphate => 2 methylbutanoyl p + Coenzyme A  (cytosol)
   Genes: k141_37_90

34. 2 methylbutanoyl p acyl kinase
   2 methylbutanoyl p + ADP => 2 methyl butanoic acid + ATP  (cytosol)
   Genes: k141_37_91

35. Isovaleryl coa phosphotransacetylation
   Isovaleryl-CoA + Phosphate => Coenzyme A + Isovaleryl phosphate  (cytosol)
   Genes: k141_37_90

36. Isovaleryl p acyl kinase
   ADP + Isovaleryl phosphate => 3 methylbutanoic acid + ATP  (cytosol)
   Genes: k141_37_91

37. Isobutyryl phosphotransacetylase
   Isobutyryl-CoA + Phosphate => Coenzyme A + Isobutyryl phosphate  (cytosol)
   Genes: k141_37_90

38. Isobutyryl p acyl kinase
   ADP + Isobutyryl phosphate => 2 methylpropanoic acid + ATP  (cytosol)
   Genes: k141_37_91

39. 2 methylpropanoic acid transport H symport
   2 methylpropanoic acid [cytosol] + H+ [cytosol] <=> 2 methylpropanoic acid [extracellular space] + H+ [extracellular space]

40. Phospho-threonine phosphatase
   H2O + L-Threonine O-3-phosphate <=> Phosphate + L-Threonine  (cytosol)
   Genes: k141_10_51

41. Phenylpyruvate oxidation chemical
   O2 + Phenylpyruvate => Benzaldehyde + H+ + Oxalate  (cytosol)